Reactions with no subsystem in an organism or community that the file does not name (part 4 of 4)
Subsystem of allOutput (diCenzo-GC/S_meliloti_pSymA_swapping), a genome-scale metabolic model of an organism or community that the file does not name. It holds 453 reactions and 370 genes.

325. glucosyltransferase III (LPS core synthesis) (rxn08620_c0)
   UDP-glucose + glucosyl-galactosyl-glucosyl-inner core oligosaccharide lipid A => UDP + glucosyl-glucosyl-galactosyl-glucosyl-inner core oligosaccharide lipid A  (cytosol)
   Genes: Annotated_BL225C.CDS.8377 or Annotated_BL225C.CDS.8378 or Annotated_BL225C.CDS.8379

326. heptosyltransferase IV (LPS core synthesis) (rxn08713_c0)
   ADP-L-glycero-D-manno-heptose + glucosyl-glucosyl-galactosyl-glucosyl-inner core oligosaccharide lipid A => core oligosaccharide lipid A + ADP  (cytosol)
   Genes: unknown gene

327. uricase (rxn09370_c0), EC 1.7.3.3
   H2O + O2 + Urate => CO2 + H2O2 + Allantoin  (cytosol)
   Genes: Annotated_BL225C.CDS.10195 or Annotated_BL225C.CDS.9362

328. 4-amino-5-hydroxymethyl-2-methylpyrimidine synthetase (rxn09997_c0)
   H2O + AIR <=> 2 H+ + Phosphate + 0.5 O2 + Glycolaldehyde + Toxopyrimidine  (cytosol)
   Genes: Annotated_BL225C.CDS.13414

329. Spermidine synthase (rxn13085_c0)
   Putrescine + S-Adenosyl-L-methionine => Spermidine + CO2 + 5-Methylthioadenosine  (cytosol)
   Genes: unknown gene

330. 5,6-dimethylbenzimidazole synthase (rxnBluB)
   O2 + FMNH2 <=> H2O + D-Erythrose4-phosphate + Dimethylbenzimidazole  (cytosol)
   Genes: Annotated_BL225C.CDS.8727

331. Glucosyltransferase (rxnEPS1)
   UDP-glucose + alpha-D-Galactosyl-diphosphoundecaprenol <=> UDP + cpdEPSi2  (cytosol)
   Genes: Annotated_BL225C.CDS.12318

332. Glucosyltransferase (rxnEPS2)
   UDP-glucose + cpdEPSi2 <=> UDP + cpdEPSi3  (cytosol)
   Genes: Annotated_BL225C.CDS.12319

333. Acetyltransferase (rxnEPS3)
   Acetyl-CoA + cpdEPSi3 <=> CoA + cpdEPSi4  (cytosol)
   Genes: Annotated_BL225C.CDS.12332

334. Glucosyltransferase (rxnEPS4)
   UDP-glucose + cpdEPSi4 <=> UDP + cpdEPSi5  (cytosol)
   Genes: Annotated_BL225C.CDS.12317

335. Glucosyltransferase (rxnEPS5)
   UDP-glucose + cpdEPSi5 <=> UDP + cpdEPSi6  (cytosol)
   Genes: Annotated_BL225C.CDS.12316

336. Glucosyltransferase (rxnEPS6)
   UDP-glucose + cpdEPSi6 <=> UDP + cpdEPSi7  (cytosol)
   Genes: Annotated_BL225C.CDS.12327

337. Glucosyltransferase (rxnEPS7)
   UDP-glucose + cpdEPSi7 <=> UDP + cpdEPSi8  (cytosol)
   Genes: Annotated_BL225C.CDS.12325

338. Succinyltransferase (rxnEPS8)
   Succinyl-CoA + cpdEPSi8 <=> UDP + cpdEPSi9  (cytosol)
   Genes: Annotated_BL225C.CDS.12321

339. Glucosyltransferase (rxnEPS9)
   UDP-glucose + cpdEPSi9 <=> UDP + cpdEPSi10  (cytosol)
   Genes: unknown gene

340. Pyruvyltransferase (rxnEPS10)
   H2O + Phosphoenolpyruvate + cpdEPSi10 <=> H+ + Phosphate + cpdEPSi11  (cytosol)
   Genes: Annotated_BL225C.CDS.12326

341. Galactosamine kinase (rxnGALAMk)
   ATP + D-Chondrosamine => ADP + D-Galactosamine 6-phosphate  (cytosol)
   Genes: Annotated_BL225C.CDS.12667

342. N-methyl-L-glutamate synthase (rxnGFC1a)
   H2O + N5-Methyl-L-glutamine <=> L-Glutamate + NH3 + N-Methyl-L-glutamate  (cytosol)
   Genes: Annotated_BL225C.CDS.10329 and Annotated_BL225C.CDS.10330 and Annotated_BL225C.CDS.10331

343. Hydrogenobyrinate  <=> Hydrogenobyrinate a,c diamide (rxn11544_c0)
   H2O + 2 ATP + 2 L-Glutamine + Hydrogenobyrinate <=> PPi + 2 ADP + 2 L-Glutamate + Hydrogenobyrinate diamide  (cytosol)
   Genes: Annotated_BL225C.CDS.8890

344. N-methyl glutamate dehydrogenase (rxnGFC1b)
   NADH + H2O + N-Methyl-L-glutamate <=> NAD + L-Glutamate + Formaldehyde  (cytosol)
   Genes: Annotated_BL225C.CDS.10324 and Annotated_BL225C.CDS.10325 and Annotated_BL225C.CDS.10326 and Annotated_BL225C.CDS.10327

345. N-acetylglutaminylglutamine amide synthase (rxnNAGGAs)
   L-Glutamine + cpdNAGG <=> L-Glutamate + cpdNAGGA  (cytosol)
   Genes: Annotated_BL225C.CDS.12917

346. 10-Formyltetrahydrofolate:L-glutamate ligase (ADP-forming) (rxn01210_c0), EC 6.3.2.12, 6.3.2.17
   ATP + L-Glutamate + 10-Formyltetrahydrofolate => H+ + Phosphate + ADP + 10-Formyl-THF-L-glutamate  (cytosol)
   Genes: Annotated_BL225C.CDS.10272 and Annotated_BL225C.CDS.10272

347. 4-Hydroxy-L-glutamate:2-oxoglutarate aminotransferase (rxn02339_c0), EC 2.6.1.23
   2-Oxoglutarate + 4-Hydroxy-L-glutamate <=> L-Glutamate + 4-Hydroxy-2-oxoglutarate  (cytosol)
   Genes: (Annotated_BL225C.CDS.8919 or Annotated_BL225C.CDS.9284 or Annotated_BL225C.CDS.8610 or Annotated_BL225C.CDS.10549 or Annotated_BL225C.CDS.7333 or Annotated_BL225C.CDS.13334 or Annotated_BL225C.CDS.9461 or Annotated_BL225C.CDS.10193) or (Annotated_BL225C.CDS.12093 or Annotated_BL225C.CDS.11462 or Annotated_BL225C.CDS.11393 or Annotated_BL225C.CDS.8354)

348. (5-Glutamyl)-peptide:amino-acid 5-glutamyltransferase (rxn02792_c0), EC 2.3.2.2
   H+ + L-Glutamate + L-3-Cyanoalanine => H2O + CO2 + gamma-Glutamyl-3-aminopropiononitrile  (cytosol)
   Genes: Annotated_BL225C.CDS.13445

349. aminopeptidase (rxn12634_c0)
   H2O + gly-glu-L <=> L-Glutamate + Glycine  (cytosol)
   Genes: Annotated_BL225C.CDS.10393 or Annotated_BL225C.CDS.11821 or Annotated_BL225C.CDS.7789 or (Annotated_BL225C.CDS.12275 or Annotated_BL225C.CDS.8614) or Annotated_BL225C.CDS.7920

350. aminopeptidase (rxn12640_c0)
   H2O + ala-L-glu-L <=> L-Glutamate + L-Alanine  (cytosol)
   Genes: Annotated_BL225C.CDS.10393 or Annotated_BL225C.CDS.11821 or Annotated_BL225C.CDS.7789 or (Annotated_BL225C.CDS.12275 or Annotated_BL225C.CDS.8614) or Annotated_BL225C.CDS.7920

351. aminopeptidase (rxn12633_c0), EC 3.4.13.18
   H2O + ala-L-asp-L <=> L-Alanine + L-Aspartate  (cytosol)
   Genes: Annotated_BL225C.CDS.10393 or Annotated_BL225C.CDS.11821 or Annotated_BL225C.CDS.7789 or (Annotated_BL225C.CDS.12275 or Annotated_BL225C.CDS.8614) or Annotated_BL225C.CDS.7920

352. aminopeptidase (rxn12636_c0)
   H2O + H+ + met-L-ala-L <=> L-Alanine + L-Methionine  (cytosol)
   Genes: Annotated_BL225C.CDS.11821 or Annotated_BL225C.CDS.10393 or (Annotated_BL225C.CDS.12275 or Annotated_BL225C.CDS.8614) or Annotated_BL225C.CDS.7920 or Annotated_BL225C.CDS.7789

353. aminopeptidase (rxn12639_c0), EC 3.4.13.18
   H2O + Ala-Gln <=> L-Glutamine + L-Alanine  (cytosol)
   Genes: Annotated_BL225C.CDS.10393 or Annotated_BL225C.CDS.11821 or Annotated_BL225C.CDS.7789 or (Annotated_BL225C.CDS.12275 or Annotated_BL225C.CDS.8614) or Annotated_BL225C.CDS.7920

354. aminopeptidase (rxn12641_c0), EC 3.4.13.18
   H2O + L-alanylglycine <=> L-Alanine + Glycine  (cytosol)
   Genes: Annotated_BL225C.CDS.10393 or Annotated_BL225C.CDS.11821 or Annotated_BL225C.CDS.7789 or (Annotated_BL225C.CDS.12275 or Annotated_BL225C.CDS.8614) or Annotated_BL225C.CDS.7920

355. aminopeptidase (rxn12635_c0), EC 3.4.13.18
   H2O + Gly-Met <=> Glycine + L-Methionine  (cytosol)
   Genes: Annotated_BL225C.CDS.10393 or Annotated_BL225C.CDS.11821 or Annotated_BL225C.CDS.7789 or (Annotated_BL225C.CDS.12275 or Annotated_BL225C.CDS.8614) or Annotated_BL225C.CDS.7920

356. aminopeptidase (rxn12637_c0), EC 3.4.13.18
   H2O + gly-asp-L <=> L-Aspartate + Glycine  (cytosol)
   Genes: Annotated_BL225C.CDS.10393 or Annotated_BL225C.CDS.11821 or Annotated_BL225C.CDS.7789 or (Annotated_BL225C.CDS.12275 or Annotated_BL225C.CDS.8614) or Annotated_BL225C.CDS.7920

357. aminopeptidase (rxn12645_c0)
   H2O + gly-asn-L <=> Glycine + L-Asparagine  (cytosol)
   Genes: Annotated_BL225C.CDS.10393 or Annotated_BL225C.CDS.11821 or Annotated_BL225C.CDS.7789 or (Annotated_BL225C.CDS.12275 or Annotated_BL225C.CDS.8614) or Annotated_BL225C.CDS.7920

358. aminopeptidase (rxn12646_c0), EC 3.4.13.18
   H2O + Gly-Gln <=> L-Glutamine + Glycine  (cytosol)
   Genes: Annotated_BL225C.CDS.10393 or Annotated_BL225C.CDS.11821 or Annotated_BL225C.CDS.7789 or (Annotated_BL225C.CDS.12275 or Annotated_BL225C.CDS.8614) or Annotated_BL225C.CDS.7920

359. Gly-Cys aminopeptidase (rxn12844_c0), EC 3.4.11.2
   H2O + Gly-Cys <=> L-Cysteine + Glycine  (cytosol)
   Genes: Annotated_BL225C.CDS.10393 or Annotated_BL225C.CDS.11821 or Annotated_BL225C.CDS.7789 or (Annotated_BL225C.CDS.12275 or Annotated_BL225C.CDS.8614) or Annotated_BL225C.CDS.7920

360. Gly-Leu aminopeptidase (rxn12845_c0), EC 3.4.11.2
   H2O + Gly-Leu <=> L-Leucine + Glycine  (cytosol)
   Genes: Annotated_BL225C.CDS.10393 or Annotated_BL225C.CDS.11821 or Annotated_BL225C.CDS.7789 or (Annotated_BL225C.CDS.12275 or Annotated_BL225C.CDS.8614) or Annotated_BL225C.CDS.7920

361. Gly-Phe aminopeptidase (rxn12846_c0), EC 3.4.11.2
   H2O + Gly-Phe <=> Glycine + L-Phenylalanine  (cytosol)
   Genes: Annotated_BL225C.CDS.10393 or Annotated_BL225C.CDS.11821 or Annotated_BL225C.CDS.7789 or (Annotated_BL225C.CDS.12275 or Annotated_BL225C.CDS.8614) or Annotated_BL225C.CDS.7920

362. Gly-Try aminopeptidase (rxn12847_c0), EC 3.4.11.2
   H2O + Gly-Tyr <=> L-Tyrosine + Glycine  (cytosol)
   Genes: Annotated_BL225C.CDS.10393 or Annotated_BL225C.CDS.11821 or Annotated_BL225C.CDS.7789 or (Annotated_BL225C.CDS.12275 or Annotated_BL225C.CDS.8614) or Annotated_BL225C.CDS.7920

363. thiazole phosphate synthesis (rxn09310_c0)
   ATP + L-Tyrosine + L-Cysteine + 1-deoxy-D-xylulose5-phosphate => H2O + PPi + CO2 + AMP + L-Alanine + 4-Hydroxy-benzylalcohol + 4-Methyl-5--2-phosphoethyl-thiazole  (cytosol)
   Genes: Annotated_BL225C.CDS.13412 and Annotated_BL225C.CDS.13411

364. aminopeptidase (rxn12642_c0), EC 3.4.13.18
   H2O + Ala-His <=> L-Alanine + L-Histidine  (cytosol)
   Genes: Annotated_BL225C.CDS.10393 or Annotated_BL225C.CDS.11821 or Annotated_BL225C.CDS.7789 or (Annotated_BL225C.CDS.12275 or Annotated_BL225C.CDS.8614) or Annotated_BL225C.CDS.7920

365. aminopeptidase (rxn12644_c0)
   H2O + ala-L-Thr-L <=> L-Threonine + L-Alanine  (cytosol)
   Genes: Annotated_BL225C.CDS.10393 or Annotated_BL225C.CDS.11821 or Annotated_BL225C.CDS.7789 or (Annotated_BL225C.CDS.12275 or Annotated_BL225C.CDS.8614) or Annotated_BL225C.CDS.7920

366. Threonine phosphate synthase (rxn01609)
   ATP + L-Threonine <=> ADP + L-Threonine phosphate  (cytosol)
   Genes: unknown gene

367. sulphur atom for Fe_S cluster biogenesis (rxnNifS_c0)
   L-Cysteine => L-Alanine + S  (cytosol)
   Genes: Annotated_BL225C.CDS.8623

368. Iron sulfur cluster assembly (rxnNifU)
   4 Fe2+ + 2 S => cpdFe4S4  (cytosol)
   Genes: Annotated_BL225C.CDS.8190

369. Symbiosis cofactors (rxnSymCof_c0)
   Mg + Calomide + Oxidized glutathione + H+ + ATP + Molybdate + Homocitrate + cpdFe4S4 + Pyridoxol + hemeO + Thiamin => cpdSymCoF  (cytosol)
   Genes: none (spontaneous)

370. O-Succinyl-L-homoserine succinate-lyase (adding cysteine) (rxn01816_c0), EC 2.5.1.48
   Succinate + Cystathionine <=> L-Cysteine + O-Succinyl-L-homoserine  (cytosol)
   Genes: Annotated_BL225C.CDS.10318 or Annotated_BL225C.CDS.9469 or Annotated_BL225C.CDS.9235

371. N-acetylglutaminylglutamine synthase (rxnNAGGs)
   Acetyl-CoA + 2 L-Glutamine <=> CoA + H2O + H+ + cpdNAGG  (cytosol)
   Genes: Annotated_BL225C.CDS.12916

372. dimethylamine monooxygenase (rxnGFC1c)
   NADH + H+ + O2 + (CH3)2NH <=> NAD + H2O + Methanamine + Formaldehyde  (cytosol)
   Genes: Annotated_BL225C.CDS.10344 and Annotated_BL225C.CDS.10343 and Annotated_BL225C.CDS.10342 and Annotated_BL225C.CDS.10341

373. Stachydrine N-demethylation (rxnPBdm1)
   NADH + H+ + O2 + Stachydrine <=> NAD + H2O + Formaldehyde + cpdNMLP  (cytosol)
   Genes: Annotated_BL225C.CDS.11456 and Annotated_BL225C.CDS.11457 and Annotated_BL225C.CDS.11492

374. N-methyl-L-proline N-demethylation (rxnPBdm2)
   H2O + O2 + cpdNMLP <=> H2O2 + L-Proline + Formaldehyde  (cytosol)
   Genes: Annotated_BL225C.CDS.12390

375. Malonyl-CoA synthetase (rxnMatB)
   CoA + ATP + Malonate => PPi + Malonyl-CoA + AMP  (cytosol)
   Genes: Annotated_BL225C.CDS.11016

376. b-ketoacyl synthetase (n-C14:0) (rxn05744_c0)
   12 NADPH + 17 H+ + 6 Malonyl-CoA + Acetyl-CoA => 7 CoA + 12 NADP + 5 H2O + 6 CO2 + Myristic acid  (cytosol)
   Genes: Annotated_BL225C.CDS.10488 or Annotated_BL225C.CDS.7910 or Annotated_BL225C.CDS.7989 or Annotated_BL225C.CDS.8884

377. b-ketoacyl synthetase (n-C18:1) (rxn10030_c0)
   15 NADPH + 22 H+ + 8 Malonyl-CoA + Acetyl-CoA => 9 CoA + 15 NADP + 7 H2O + 8 CO2 + octadecenoate  (cytosol)
   Genes: Annotated_BL225C.CDS.10488 or Annotated_BL225C.CDS.7910 or Annotated_BL225C.CDS.7989 or Annotated_BL225C.CDS.8884

378. N-acetylglucosaminyltransferase, disaccharide (rxnNDBS2)
   2 UDP-N-acetylglucosamine <=> 2 UDP + cpdNFIM2  (cytosol)
   Genes: Annotated_BL225C.CDS.11571

379. N-acetylglucosaminyltransferase, trisaccharide (rxnNDBS3)
   UDP-N-acetylglucosamine + cpdNFIM2 <=> UDP + cpdNFIM3  (cytosol)
   Genes: Annotated_BL225C.CDS.11571

380. N-acetylglucosaminyltransferase, tetrasaccharide (rxnNDBS4)
   UDP-N-acetylglucosamine + cpdNFIM3 <=> UDP + cpdNFIM4  (cytosol)
   Genes: Annotated_BL225C.CDS.11571

381. Nod factor backbone deacetylase (rxnNDBS5)
   H2O + cpdNFIM4 <=> H+ + Acetate + cpdNFIM5  (cytosol)
   Genes: Annotated_BL225C.CDS.11572

382. Citrate oxaloacetate-lyase ((pro-3S)-CH2COO- -->acetate) (rxn00265_c0), EC 4.1.3.6
   Citrate <=> Acetate + Oxaloacetate  (cytosol)
   Genes: Annotated_BL225C.CDS.10080

383. rhizobactin 1021 synthase (rxnRB4)
   Decanoate + 2 cpdRHBC3 <=> 2 Acetate + cpdRHBC4  (cytosol)
   Genes: Annotated_BL225C.CDS.10890

384. Nod factor acetyltransferase (rxnNDBS6)
   Acetyl-CoA + cpdNFIM5 <=> CoA + H+ + cpdNFIM6  (cytosol)
   Genes: Annotated_BL225C.CDS.11504

385. phosphonoacetaldehyde dehydrogenase (rxnPhnY)
   NAD + H2O + Phosphonoacetaldehyde <=> NADH + H+ + Fosfonet  (cytosol)
   Genes: Annotated_BL225C.CDS.12419

386. N,N,N-trimethylamine,NADPH:oxygen oxidoreductase (rxnR05623)
   NADPH + H+ + O2 + (CH3)3N <=> NADP + H2O + (CH3)3NO  (cytosol)
   Genes: Annotated_BL225C.CDS.10345

387. 1,3-diaminopropane monooxygenase (rxnRB1)
   NADPH + O2 + 1,3-Propanediamine <=> NADP + H2O + cpdRHBC1  (cytosol)
   Genes: Annotated_BL225C.CDS.10886

388. N4-hydroxy-1-aminopropane O-acetyltransferase (rxnRB2)
   Acetyl-CoA + cpdRHBC1 <=> CoA + cpdRHBC2  (cytosol)
   Genes: Annotated_BL225C.CDS.10885

389. rhizobactin 1021 core synthase (rxnRB3)
   Citrate + 2 cpdRHBC2 <=> 2 H2O + cpdRHBC3  (cytosol)
   Genes: Annotated_BL225C.CDS.10884 and Annotated_BL225C.CDS.10887

390. Ferrocytochrome-c:oxygen oxidoreductase (rxn00058_c0), EC 1.7.2.1, 1.9.3.1
   4 H+ + 4 Cytochrome c2+ + O2 <=> 2 H2O + 4 Cytochrome c3+  (cytosol)
   Genes: ((Annotated_BL225C.CDS.11501 or Annotated_BL225C.CDS.11671 or Annotated_BL225C.CDS.11261) or Annotated_BL225C.CDS.9476 or (Annotated_BL225C.CDS.7661 or Annotated_BL225C.CDS.13199 or Annotated_BL225C.CDS.12452) or Annotated_BL225C.CDS.9478 or (Annotated_BL225C.CDS.7662 or Annotated_BL225C.CDS.12450) or (Annotated_BL225C.CDS.11499 or Annotated_BL225C.CDS.11259 or Annotated_BL225C.CDS.11673) or (Annotated_BL225C.CDS.11260 or Annotated_BL225C.CDS.11672 or Annotated_BL225C.CDS.11500) or (Annotated_BL225C.CDS.11498 or Annotated_BL225C.CDS.11674 or Annotated_BL225C.CDS.11258) or (Annotated_BL225C.CDS.12450 or Annotated_BL225C.CDS.569) or Annotated_BL225C.CDS.9475 or Annotated_BL225C.CDS.9825 or Annotated_BL225C.CDS.9477) or ((Annotated_BL225C.CDS.10639) or (Annotated_BL225C.CDS.10640))

391. 1L-myo-Inositol-1-phosphate lyase (isomerizing) (rxn00609_c0)
   Inositol 1-phosphate <=> D-glucose-6-phosphate  (cytosol)
   Genes: Annotated_BL225C.CDS.13132

392. rxn00847 (rxn00847_c0), EC 1.1.99.8
   Pyrroloquinoline-quinone + Methanol => Formaldehyde + PQQH2  (cytosol)
   Genes: Annotated_BL225C.CDS.13200

393. Cystathionine L-homocysteine-lyase (deaminating) (rxn00950_c0), EC 4.4.1.8
   H2O + Cystathionine => Pyruvate + NH3 + Homocysteine  (cytosol)
   Genes: Annotated_BL225C.CDS.8251 or (Annotated_BL225C.CDS.11306)

394. 3-Phospho-D-glyceroyl phosphate phosphohydrolase (rxn01103_c0), EC 3.6.1.7
   H2O + 1,3-Bisphospho-D-glycerate => 2 H+ + Phosphate + 3-Phosphoglycerate  (cytosol)
   Genes: Annotated_BL225C.CDS.6804

395. Dihydrolipoamide:NAD+ oxidoreductase (rxn01241_c0), EC 1.8.1.4
   NAD + Dihydrolipoamide <=> NADH + H+ + Lipoamide  (cytosol)
   Genes: Annotated_BL225C.CDS.10009 or Annotated_BL225C.CDS.9898 or Annotated_BL225C.CDS.8219

396. R Tartrate carboxy lyase (rxn01285_c0), EC 4.1.1.73
   H+ + Tartrate => CO2 + Glycerate  (cytosol)
   Genes: Annotated_BL225C.CDS.10619 and Annotated_BL225C.CDS.10619

397. 3-Hydroxy-2-methylpropanoate:NAD+ oxidoreductase (rxn01480_c0), EC 1.1.1.31
   NAD + 3-Hydroxyisobutyrate <=> NADH + H+ + 3-Oxo-2-methylpropanoate  (cytosol)
   Genes: (Annotated_BL225C.CDS.13518 or Annotated_BL225C.CDS.13491) or (Annotated_BL225C.CDS.9206 or Annotated_BL225C.CDS.7300)

398. 2-Methyl-3-oxopropanoate:NAD+ oxidoreductase (CoA-propanoylating) (rxn00671_c0), EC 1.2.1.27
   CoA + NAD + 3-Oxo-2-methylpropanoate <=> NADH + CO2 + Propionyl-CoA  (cytosol)
   Genes: Annotated_BL225C.CDS.7479

399. NG,NG-Dimethyl-L-arginine dimethylamidohydrolase (rxn01819_c0), EC 3.5.3.18
   H2O + NG,NG-Dimethyl-L-arginine => (CH3)2NH + Citrulline  (cytosol)
   Genes: Annotated_BL225C.CDS.12584

400. 2-Methylpropanoyl-CoA:oxygen 2,3-oxidoreductase (rxn01923_c0), EC 1.3.99.2
   O2 + 2 Isobutyryl-CoA => 2 H2O + 2 Methacrylyl-CoA  (cytosol)
   Genes: Annotated_BL225C.CDS.11782 or Annotated_BL225C.CDS.9207 or Annotated_BL225C.CDS.11177

401. 2-Acetolactate methylmutase (rxn02187_c0), EC 5.4.99.3
   ALCTT <=> 2-Oxo-3-hydroxyisovalerate  (cytosol)
   Genes: Annotated_BL225C.CDS.9019

402. 4a-hydroxytetrahydrobiopterin hydro-lyase (rxn03236_c0), EC 4.2.1.96
   4a-Hydroxytetrahydrobiopterin <=> H2O + Dihydrobiopterin  (cytosol)
   Genes: Annotated_BL225C.CDS.10124

403. Undecaprenyl-diphospho-N-acetylmuramoyl-(N-acetylglucosamine)- (rxn03406_c0), EC 6.3.1.2
   ATP + NH3 + Undecaprenyl-diphospho-N-acetylmuramoyl-(N-acetylglucosamine)-L-alanyl-D-glutamyl-L-lysyl-D-alanyl-D-alanine => H+ + Phosphate + ADP + Undecaprenyl-diphospho-N-acetylmuramoyl-(N-acetylglucosamine)-L-alanyl-D-glutaminyl-L-lysyl-D-alanyl-D-alanine  (cytosol)
   Genes: Annotated_BL225C.CDS.8524

404. Undecaprenyl-diphospho-N-acetylmuramoyl-(N-acetylglucosamine)- (rxn03409_c0), EC 6.3.1.2
   ATP + NH3 + Undecaprenyl-diphospho-N-acetylmuramoyl--N-acetylglucosamine-L-ala-D-glu-meso-2-6-diaminopimeloyl-D-ala-D-ala => H+ + Phosphate + ADP + Undecaprenyl-diphospho-N-acetylmuramoyl-(N-acetylglucosamine)-L-alanyl-D-glutaminyl-meso-2,6-diaminopimeloyl-D-alanyl-D-alanine  (cytosol)
   Genes: Annotated_BL225C.CDS.8524

405. rxn03931 (rxn03931_c0), EC 3.7.1.-
   H2O + DKDI => H+ + DKH  (cytosol)
   Genes: Annotated_BL225C.CDS.10594

406. ATP:5-dehydro-2-deoxy-D-gluconate 6-phosphotransferase (rxn03932_c0)
   ATP + DKH <=> ADP + DKHP  (cytosol)
   Genes: Annotated_BL225C.CDS.10592 and Annotated_BL225C.CDS.10595

407. nitric oxide, NAD(P)H2:oxygen oxidoreductase (rxn03990_c0), EC 1.14.12.17
   NADH + 2 O2 + 2 NO <=> NAD + H+ + 2 Nitrate  (cytosol)
   Genes: Annotated_BL225C.CDS.11659

408. nitric oxide, NADPH2:oxygen oxidoreductase (rxn03991_c0), EC 1.14.12.17
   NADPH + 2 O2 + 2 NO <=> NADP + H+ + 2 Nitrate  (cytosol)
   Genes: Annotated_BL225C.CDS.11659

409. rxn04132 (rxn04132_c0)
   H2O + 5-Hydroxyisourate => CO2 + (R)-Allantoin  (cytosol)
   Genes: (Annotated_BL225C.CDS.12238 or Annotated_BL225C.CDS.12603) or unknown gene

410. rxn04133 (rxn04133_c0)
   H2O + 5-Hydroxyisourate => CO2 + Allantoin  (cytosol)
   Genes: unknown gene (can also be spontaneous)

411. NCAIR synthetase and NCAIR mutase (rxn05229_c0)
   ATP + H2CO3 + AIR => H+ + Phosphate + ADP + 5'-Phosphoribosyl-4-carboxy-5-aminoimidazole  (cytosol)
   Genes: Annotated_BL225C.CDS.2819 and Annotated_BL225C.CDS.9750

412. FACOAL140(ISO) (rxn05247_c0), EC 6.2.1.3
   CoA + H+ + ATP + fa1 => PPi + AMP + fa1coa  (cytosol)
   Genes: Annotated_BL225C.CDS.7927 or Annotated_BL225C.CDS.7267 or Annotated_BL225C.CDS.7644 or Annotated_BL225C.CDS.8576

413. FACOAL150(anteiso) (rxn05248_c0), EC 6.2.1.3
   CoA + H+ + ATP + fa4 => PPi + AMP + fa4coa  (cytosol)
   Genes: Annotated_BL225C.CDS.7927 or Annotated_BL225C.CDS.7267 or Annotated_BL225C.CDS.7644 or Annotated_BL225C.CDS.8576

414. FACOAL150(ISO) (rxn05249_c0), EC 6.2.1.3
   CoA + H+ + ATP + fa3 => PPi + AMP + fa3coa  (cytosol)
   Genes: Annotated_BL225C.CDS.7927 or Annotated_BL225C.CDS.7267 or Annotated_BL225C.CDS.7644 or Annotated_BL225C.CDS.8576

415. FACOAL160(ISO) (rxn05250_c0), EC 6.2.1.3
   CoA + H+ + ATP + fa6 => PPi + AMP + fa6coa  (cytosol)
   Genes: Annotated_BL225C.CDS.7927 or Annotated_BL225C.CDS.7267 or Annotated_BL225C.CDS.7644 or Annotated_BL225C.CDS.8576

416. FACOAL170(anteiso) (rxn05251_c0), EC 6.2.1.3
   CoA + H+ + ATP + fa12 => PPi + AMP + fa12coa  (cytosol)
   Genes: Annotated_BL225C.CDS.7927 or Annotated_BL225C.CDS.7267 or Annotated_BL225C.CDS.7644 or Annotated_BL225C.CDS.8576

417. FACOAL170(ISO) (rxn05252_c0), EC 6.2.1.3
   CoA + H+ + ATP + fa11 => PPi + AMP + fa11coa  (cytosol)
   Genes: Annotated_BL225C.CDS.7927 or Annotated_BL225C.CDS.7267 or Annotated_BL225C.CDS.7644 or Annotated_BL225C.CDS.8576

418. MECDPDH (rxn05293_c0)
   NADH + H+ + 2-C-methyl-D-erythritol2-4-cyclodiphosphate => NAD + H2O + 1-Hydroxy-2-methyl-2-butenyl 4-diphosphate  (cytosol)
   Genes: Annotated_BL225C.CDS.10177

419. iron (III) dicitrate transport via ABC system (rxn05557_c0)
   H2O [cytosol] + ATP [cytosol] + 2 Citrate [extracellular space] + fe3 [extracellular space] => fe3 [cytosol] + H+ [cytosol] + Phosphate [cytosol] + ADP [cytosol] + 2 Citrate [cytosol]
   Genes: Annotated_BL225C.CDS.13673

420. citrate hydro-lyase (rxn00973_c0), EC 4.2.1.3
   Citrate <=> Isocitrate  (cytosol)
   Genes: Annotated_BL225C.CDS.10136

421. aldehyde dehydrogenase (aminoacetaldehyde, NAD) (rxn05735_c0)
   NAD + H2O + Aminoacetaldehyde => NADH + 2 H+ + Glycine  (cytosol)
   Genes: (Annotated_BL225C.CDS.11514 or Annotated_BL225C.CDS.11056) or (Annotated_BL225C.CDS.4108 or Annotated_BL225C.CDS.4109)

422. Ferredoxin:NADP+ oxidoreductase (rxn05937_c0), EC 1.18.1.2
   NADP + H+ + Reducedferredoxin <=> NADPH + Oxidizedferredoxin  (cytosol)
   Genes: Annotated_BL225C.CDS.8245 or Annotated_BL225C.CDS.11532

423. Glycolate oxidase (rxn08655_c0)
   Ubiquinone-8 + Glycolate <=> Glyoxalate + Ubiquinol-8  (cytosol)
   Genes: Annotated_BL225C.CDS.425 and Annotated_BL225C.CDS.7535 and Annotated_BL225C.CDS.7536

424. aldehyde dehydrogenase (glyoxylate, NAD) (rxn05734_c0)
   NAD + H2O + Glyoxalate <=> NADH + 2 H+ + Oxalate  (cytosol)
   Genes: (Annotated_BL225C.CDS.11514 or Annotated_BL225C.CDS.11056) or (Annotated_BL225C.CDS.4108 or Annotated_BL225C.CDS.4109)

425. Glycolate oxidase (rxn08657_c0)
   Glycolate + 2-Demethylmenaquinone 8 => Glyoxalate + 2-Demethylmenaquinol 8  (cytosol)
   Genes: Annotated_BL225C.CDS.425 and Annotated_BL225C.CDS.7535 and Annotated_BL225C.CDS.7536

426. Lysophospholipase L1 (2-acylglycerophosphoethanolamine, n-C18:0) (periplasm) (rxn08808_c0), EC 3.1.1.5
   H2O + H+ + L-2-Lysophosphatidylethanolamine => Glycerophosphoethanolamine + ocdca  (cytosol)
   Genes: Annotated_BL225C.CDS.9786 or Annotated_BL225C.CDS.9158

427. Lysophospholipase L2 (2-acylglycerophosphotidate, n-C14:1) (rxn08819_c0), EC 3.1.1.5
   H2O + 2-tetradec-7-enoyl-sn-glycerol 3-phosphate => tetradecenoate + H+ + Glycerol-3-phosphate  (cytosol)
   Genes: Annotated_BL225C.CDS.9786 or Annotated_BL225C.CDS.9158

428. Lysophospholipase L2 (2-acylglycerophosphoethanolamine, n-C14:1) (rxn08840_c0), EC 3.1.1.5
   H2O + 2-Acyl-sn-glycero-3-phosphoethanolamine tetradec-7-enoyl => tetradecenoate + H+ + Glycerophosphoethanolamine  (cytosol)
   Genes: Annotated_BL225C.CDS.9786 or Annotated_BL225C.CDS.9158

429. Lysophospholipase L2 (2-acylglycerophosphoglycerol, n-C14:1) (rxn08847_c0), EC 3.1.1.5
   H2O + 2-Acyl-sn-glycero-3-phosphoglycerol tetradec-7-enoyl => tetradecenoate + H+ + Glycerophosphoglycerol  (cytosol)
   Genes: Annotated_BL225C.CDS.9786 or Annotated_BL225C.CDS.9158

430. NADH dehydrogenase (demethylmenaquinone-8 & 0 protons) (rxn08976_c0), EC 1.6.5.2, 1.6.5.3
   NADH + H+ + 2-Demethylmenaquinone 8 => NAD + 2-Demethylmenaquinol 8  (cytosol)
   Genes: Annotated_BL225C.CDS.9031 or Annotated_BL225C.CDS.12248

431. Sulfate adenyltransferase (rxn09240_c0)
   H2O + ATP + Sulfate + GTP <=> PPi + Phosphate + GDP + APS  (cytosol)
   Genes: ((Annotated_BL225C.CDS.7700 or Annotated_BL225C.CDS.12661) and (Annotated_BL225C.CDS.12660 or Annotated_BL225C.CDS.7699)) or ((Annotated_BL225C.CDS.11562) and (Annotated_BL225C.CDS.11563))

432. APSPTi (rxn05256_c0), EC 1.8.4.10
   trdrd + APS => Sulfite + AMP + trdox  (cytosol)
   Genes: Annotated_BL225C.CDS.7701 and Annotated_BL225C.CDS.7701

433. peptide-methionine:thioredoxin-disulfide S-oxidoreductase (rxn07438_c0), EC 1.8.4.12
   H2O + trdox + Peptide-L-methionine <=> trdrd + Peptide-L-methionine (R)-S-oxide  (cytosol)
   Genes: Annotated_BL225C.CDS.7747 or Annotated_BL225C.CDS.7221 or Annotated_BL225C.CDS.10660

434. cysteine synthase (Thiosulfate) (rxn05733_c0), EC 2.5.1.47, 2.5.1.49
   trdrd + O-Acetyl-L-serine + H2S2O3 => Acetate + Sulfite + trdox + L-Cysteine  (cytosol)
   Genes: Annotated_BL225C.CDS.10581 or Annotated_BL225C.CDS.8502

435. hydrogen peroxide reductase (thioredoxin) (rxn09296_c0), EC 1.11.1.-
   H2O2 + trdrd => 2 H2O + trdox  (cytosol)
   Genes: Annotated_BL225C.CDS.10775

436. guanylate kinase (GMP:dATP) (rxn09562_c0)
   GMP + dATP <=> GDP + dADP  (cytosol)
   Genes: Annotated_BL225C.CDS.7913 or Annotated_BL225C.CDS.12553

437. alpha-N-arabinofuranosidase (rxn09988_c0), EC 3.2.1.55
   2 H2O + Arabinan => 3 L-Arabinose  (cytosol)
   Genes: Annotated_BL225C.CDS.12350

438. adenylate kinase (Inorganic triphosphate) (rxn10052_c0)
   H+ + AMP + Triphosphate <=> PPi + ADP  (cytosol)
   Genes: Annotated_BL225C.CDS.8143

439. S-adenosylmethione:2-demethylmenaquinone methyltransferase (rxn10094_c0)
   S-Adenosyl-L-methionine + 2-Demethylmenaquinone 8 => H+ + S-Adenosyl-homocysteine + Menaquinone 8  (cytosol)
   Genes: Annotated_BL225C.CDS.10606

440. dihydroorotic acid (menaquinone-8) (rxn08336_c0), EC 1.3.3.1
   S-Dihydroorotate + Menaquinone 8 => Orotate + Menaquinol 8  (cytosol)
   Genes: Annotated_BL225C.CDS.7316

441. Glycolate oxidase (rxn08656_c0)
   Glycolate + Menaquinone 8 => Glyoxalate + Menaquinol 8  (cytosol)
   Genes: Annotated_BL225C.CDS.425 and Annotated_BL225C.CDS.7535 and Annotated_BL225C.CDS.7536

442. NADH dehydrogenase (menaquinone-8 & 0 protons) (rxn08971_c0), EC 1.6.5.3
   NADH + H+ + Menaquinone 8 => NAD + Menaquinol 8  (cytosol)
   Genes: Annotated_BL225C.CDS.9031 or Annotated_BL225C.CDS.12248

443. Precorrin 3A + Oxygen <=> Precorrin 3B (rxn11545_c0)
   0.5 O2 + Precorrin 3A <=> Precorrin 3B  (cytosol)
   Genes: Annotated_BL225C.CDS.9886

444. Nitrogen:(NAD) oxidoreductase (N2O-forming) (rxn11937_c0), EC 1.7.99.6
   NADH + Nitrous oxide => NAD + H2O + N2  (cytosol)
   Genes: Annotated_BL225C.CDS.11653

445. 2-octaprenyl-6-methoxyphenol hydroxylase (rxn12224_c0)
   O2 + 2-Octaprenyl-6-methoxyphenol => H2O + 2-Octaprenyl-6-methoxy-1,4-benzoquinone  (cytosol)
   Genes: Annotated_BL225C.CDS.10092 or Annotated_BL225C.CDS.8559

446. aminopeptidase (rxn12638_c0)
   H2O + gly-pro-L => H+ + L-Proline + Glycine  (cytosol)
   Genes: Annotated_BL225C.CDS.10393 or Annotated_BL225C.CDS.11821 or Annotated_BL225C.CDS.7789 or (Annotated_BL225C.CDS.12275 or Annotated_BL225C.CDS.8614) or Annotated_BL225C.CDS.7920

447. aminopeptidase (rxn12643_c0), EC 3.4.13.18
   H2O + Ala-Leu => L-Alanine + L-Leucine  (cytosol)
   Genes: Annotated_BL225C.CDS.10393 or Annotated_BL225C.CDS.11821 or Annotated_BL225C.CDS.7789 or (Annotated_BL225C.CDS.12275 or Annotated_BL225C.CDS.8614) or Annotated_BL225C.CDS.7920

448. RNA transcription (rxn13784_c0)
   100 H2O + 121.91 ATP + 21.91 UTP + 28.09 GTP + 28.09 CTP => RNA + 100 PPi + 100 H+ + 100 Phosphate + 100 ADP  (cytosol)
   Genes: Annotated_BL225C.CDS.9322 and Annotated_BL225C.CDS.9274 and Annotated_BL225C.CDS.7226 and unknown gene and Annotated_BL225C.CDS.8146 and unknown gene and Annotated_BL225C.CDS.10151 and Annotated_BL225C.CDS.9677 and Annotated_BL225C.CDS.8114 and unknown gene and Annotated_BL225C.CDS.7837 and Annotated_BL225C.CDS.8113 and Annotated_BL225C.CDS.10478

449. protein synthesis reaction (rxn12192)
   4.2 ATP + 228 L-Tyrosyl-tRNA(Tyr) + 1197 L-Alanyl-tRNA + 730 L-Arginyl-tRNA + 93 L-Cysteinyl-tRNA(Cys) + 843 Glycyl-tRNA(Gly) + 210 L-Histidyl-tRNA(His) + 546 L-Isoleucyl-tRNA(Ile) + 1015 L-Leucyl-tRNA + 319 L-Lysyl-tRNA + 213 L-Methionyl-tRNA + 393 L-Phenylalanyl-tRNA(Phe) + 501 L-Prolyl-tRNA(Pro) + 578 L-Seryl-tRNA(Ser) + 513 L-Threonyl-tRNA(Thr) + 138 L-Tryptophanyl-tRNA(Trp) + 755 L-Valyl-tRNA(Val) + 30 N-Formylmethionyl-tRNA + 529 L-Aspartyl-tRNA(Asp) + 582 L-Glutamyl-tRNA-Glu + 289 Gln-tRNA(Gln) + 263 Asn-tRNA(Asn) + 19930 GTP => 228 tRNA(Tyr) + 1197 tRNA(Ala) + 730 tRNA(Arg) + 263 tRNA(Asn) + 529 tRNA(Asp) + 93 tRNA(Cys) + 289 tRNA(Gln) + 582 tRNA-Glu + 843 tRNA(Gly) + 210 tRNA(His) + 546 tRNA(Ile) + 1015 tRNA(Leu) + 319 tRNA(Lys) + 243 tRNA(Met) + 393 tRNA(Phe) + 501 tRNA(Pro) + 578 tRNA(Ser) + 513 tRNA(Thr) + 138 tRNA(Trp) + 755 tRNA(Val) + Protein + 9964 H2O + 19934.2 Phosphate + 4.2 ADP + 19930 GDP  (cytosol)
   Genes: Annotated_BL225C.CDS.10484 and Annotated_BL225C.CDS.10496 and Annotated_BL225C.CDS.10526 and Annotated_BL225C.CDS.10527 and Annotated_BL225C.CDS.10609 and unknown gene and Annotated_BL225C.CDS.7901 and Annotated_BL225C.CDS.7903 and Annotated_BL225C.CDS.7904 and Annotated_BL225C.CDS.8009 and Annotated_BL225C.CDS.8010 and Annotated_BL225C.CDS.8061 and Annotated_BL225C.CDS.8109 and Annotated_BL225C.CDS.8110 and Annotated_BL225C.CDS.1047 and Annotated_BL225C.CDS.8112 and Annotated_BL225C.CDS.8117 and Annotated_BL225C.CDS.8118 and Annotated_BL225C.CDS.8121 and Annotated_BL225C.CDS.8122 and Annotated_BL225C.CDS.8123 and Annotated_BL225C.CDS.8124 and Annotated_BL225C.CDS.8125 and Annotated_BL225C.CDS.8126 and Annotated_BL225C.CDS.8127 and Annotated_BL225C.CDS.8128 and Annotated_BL225C.CDS.8129 and Annotated_BL225C.CDS.8130 and Annotated_BL225C.CDS.8131 and Annotated_BL225C.CDS.8132 and Annotated_BL225C.CDS.8133 and Annotated_BL225C.CDS.8134 and Annotated_BL225C.CDS.8135 and Annotated_BL225C.CDS.8136 and Annotated_BL225C.CDS.8137 and Annotated_BL225C.CDS.8138 and Annotated_BL225C.CDS.8139 and Annotated_BL225C.CDS.8140 and Annotated_BL225C.CDS.8141 and Annotated_BL225C.CDS.8144 and Annotated_BL225C.CDS.8145 and Annotated_BL225C.CDS.8147 and Annotated_BL225C.CDS.8267 and Annotated_BL225C.CDS.8673 and Annotated_BL225C.CDS.9008 and Annotated_BL225C.CDS.9313 and Annotated_BL225C.CDS.9632 and Annotated_BL225C.CDS.9738 and Annotated_BL225C.CDS.9751 and Annotated_BL225C.CDS.9818 and Annotated_BL225C.CDS.10059 and Annotated_BL225C.CDS.10060 and Annotated_BL225C.CDS.10149 and Annotated_BL225C.CDS.10153 and Annotated_BL225C.CDS.10171 and unknown genes

450. (S)-2-methylbutanoyl-CoA:oxygen 2,3-oxidoreductase (rxn02268_c0), EC 1.3.99.2
   O2 + 2 2-Methylbutyryl-CoA => 2 H2O + 2 Tiglyl-CoA  (cytosol)
   Genes: Annotated_BL225C.CDS.11782 or Annotated_BL225C.CDS.9207 or Annotated_BL225C.CDS.11177

451. (S)-2-methylbutanoyl-CoA:acceptor 2,3-oxidoreductase (rxn02270_c0), EC 1.3.99.12
   FADH2 + Tiglyl-CoA => FAD + 2-Methylbutyryl-CoA  (cytosol)
   Genes: Annotated_BL225C.CDS.13489

452. biotin-carboxyl-carrier-protein:carbon-dioxide ligase (ADP-forming) (rxn06672_c0), EC 6.3.4.14
   Holo-[carboxylase] + ATP + H2CO3 <=> H+ + Phosphate + ADP + Carboxybiotin-carboxyl-carrier protein  (cytosol)
   Genes: Annotated_BL225C.CDS.8084 and Annotated_BL225C.CDS.8085

453. Acetyl-CoA:carbon-dioxide ligase (ADP-forming) (rxn06673_c0), EC 6.4.1.2
   Acetyl-CoA + Carboxybiotin-carboxyl-carrier protein => Holo-[carboxylase] + Malonyl-CoA  (cytosol)
   Genes: Annotated_BL225C.CDS.10271 and Annotated_BL225C.CDS.9646